Cardiolipin Biosynthesis CL(a-13:0/i-22:0/a-21:0/a-17:0) (SMP0048552, PW049459)

Organism: Homo sapiens
Category: Disease

Summary
Cardiolipin (CL) is an important component of the inner mitochondrial membrane where it constitutes about 20% of the total lipid composition. It is essential for the optimal function of numerous enzymes that are involved in mitochondrial energy metabolism. (Wikipedia) Cardiolipin biosynthesis occurs mainly in the mitochondria, but there also exists an alternative synthesis route for CDP-diacylglycerol that takes place in the endoplasmic reticulum. This second route may supplement this pathway. All membrane-localized enzymes are coloured dark green in the image. First, dihydroxyacetone phosphate (or glycerone phosphate) from glycolysis is used by the cytosolic enzyme glycerol-3-phosphate dehydrogenase [NAD(+)] to synthesize sn-glycerol 3-phosphate. Second, the mitochondrial outer membrane enzyme glycerol-3-phosphate acyltransferase esterifies an acyl-group to the sn-1 position of sn-glycerol 3-phosphate to form 1-acyl-sn-glycerol 3-phosphate (lysophosphatidic acid or LPA). Third, the enzyme 1-acyl-sn-glycerol-3-phosphate acyltransferase converts LPA into phosphatidic acid (PA or 1,2-diacyl-sn-glycerol 3-phosphate) by esterifying an acyl-group to the sn-2 position of the glycerol backbone. PA is then transferred to the inner mitochondrial membrane to continue cardiolipin synthesis. Fourth, magnesium-dependent phosphatidate cytidylyltransferase catalyzes the conversion of PA into CDP-diacylglycerol. Fifth, CDP-diacylglycerol--glycerol-3-phosphate 3-phosphatidyltransferase synthesizes phosphatidylglycerophosphate (PGP). Sixth, phosphatidylglycerophosphatase and protein-tyrosine phosphatase dephosphorylates PGP to form phosphatidylglycerol (PG). Last, cardiolipin synthase catalyzes the synthesis of cardiolipin by transferring a phosphatidyl group from a second CDP-diacylglycerol to PG. It requires a divalent metal cation cofactor. Newly synthesized cardiolipins undergo remodeling, a process carried out by the enzyme tafazzin. A mutated tafazzin gene disrupts this post-synthetic remodeling and causes Barth syndrome (BTHS), an X-linked human disease (PMID: 16973164). BTHS patients seem to lack acyl specificity and consequently, many potential cardiolipin species can exist (PMID: 16226238).

Steps
1. NADH + Dihydroxyacetone phosphate + Hydrogen Ion => NAD + Glycerol 3-phosphate; catalysed by Glycerol-3-phosphate dehydrogenase [NAD(+)], cytoplasmic (GPD1)
2. Anteisotridecanoyl-CoA + Glycerol 3-phosphate => Coenzyme A + LPA(a-13:0/0:0); catalysed by Glycerol-3-phosphate acyltransferase 1, mitochondrial (GPAM)
3. LPA(a-13:0/0:0) + Isodocosanoyl-CoA => Coenzyme A + PA(a-13:0/i-22:0); catalysed by 1-acyl-sn-glycerol-3-phosphate acyltransferase epsilon (AGPAT5)
4. Cytidine triphosphate + PA(a-13:0/i-22:0) => CDP-DG(a-13:0/i-22:0) + Pyrophosphate; catalysed by Phosphatidate cytidylyltransferase 2 (CDS2); EC 2.7.7.41
5. CDP-DG(a-13:0/i-22:0) + Glycerol 3-phosphate => PGP(a-13:0/i-22:0) + Cytidine monophosphate; catalysed by CDP-diacylglycerol--glycerol-3-phosphate 3-phosphatidyltransferase, mitochondrial (PGS1); EC 2.7.8.5
6. PGP(a-13:0/i-22:0) + Water => PG(a-13:0/i-22:0) + Phosphate; catalysed by Phosphatidylglycerophosphatase and protein-tyrosine phosphatase 1 (PTPMT1)
7. CDP-DG(a-21:0/a-17:0) + PG(a-13:0/i-22:0) => Cytidine monophosphate + CL(a-13:0/i-22:0/a-21:0/a-17:0); catalysed by Cardiolipin synthase (CRLS1)

Linked pathways
Glycolysis via Dihydroxyacetone phosphate

Proteins
Phosphatidate cytidylyltransferase 2 (CDS2, O95674); Cardiolipin synthase (CRLS1, Q9UJA2); CDP-diacylglycerol--glycerol-3-phosphate 3-phosphatidyltransferase, mitochondrial (PGS1, Q32NB8); Glycerol-3-phosphate acyltransferase 1, mitochondrial (GPAM, Q9HCL2); Glycerol-3-phosphate dehydrogenase [NAD(+)], cytoplasmic (GPD1, P21695); Phosphatidylglycerophosphatase and protein-tyrosine phosphatase 1 (PTPMT1, Q8WUK0); 1-acyl-sn-glycerol-3-phosphate acyltransferase epsilon (AGPAT5, Q9NUQ2)

Metabolites
Anteisotridecanoyl-CoA; CDP-DG(a-13:0/i-22:0); CDP-DG(a-21:0/a-17:0); CL(a-13:0/i-22:0/a-21:0/a-17:0); Coenzyme A; Cytidine monophosphate; Cytidine triphosphate; Dihydroxyacetone phosphate; Glycerol 3-phosphate; Hydrogen Ion; Isodocosanoyl-CoA; LPA(a-13:0/0:0); NAD; NADH; PA(a-13:0/i-22:0); PG(a-13:0/i-22:0); PGP(a-13:0/i-22:0); Phosphate; Pyrophosphate; Water

References
PMID 16678169, PMID 21173190, PMID 22409430, PMID 18238778, PMID 16460752, PMID 24549054, PMID 7772607, PMID 14702039, PMID 17974005